ModelinRefCondition_pgp181_9_c (bgoli/cbmpy-dev): Oxidative Phosphorylation
Organism: an organism or community that the file does not name
16 reactions.
The model file names no subsystems; reactions are grouped by the subsystem or pathway that their identifiers have in BiGG, VMH, KEGG or MetaCyc, so a group may be only a fragment of its pathway.

- 3 ADP [cytosol] + 3 Phosphate [cytosol] + 14 H+ [periplasm] -> 3 ATP [cytosol] + 11 H+ [cytosol] + 3 H2O [cytosol]. ATP synthase (four protons for one ATP) (periplasm) (EC 3.6.3.14), no gene assigned.
- 4 H+ [cytosol] + Nicotinamide adenine dinucleotide phosphate - reduced [cytosol] + Plastoquinone [thylakoid lumen] -> Nicotinamide adenine dinucleotide phosphate [cytosol] + 3 H+ [thylakoid lumen] + Plastoquinol [thylakoid lumen]. NAD(P)H dehydrogenase (plastoquinone-8 & 3 protons) (tilacoide), no gene assigned.
- Nicotinamide adenine dinucleotide + Nicotinamide adenine dinucleotide phosphate - reduced -> Nicotinamide adenine dinucleotide - reduced + Nicotinamide adenine dinucleotide phosphate in the cytosol. NAD transhydrogenase (EC 1.6.1.1, 1.6.1.2, 1.6.1.3), no gene assigned.
- H+ + Nicotinamide adenine dinucleotide phosphate - reduced + Oxidized thioredoxin -> Nicotinamide adenine dinucleotide phosphate + Reduced thioredoxin in the cytosol. thioredoxin reductase (NADPH) (EC 1.6.4.5, 1.8.1.9), no gene assigned.
- 4 H+ [cytosol] + Nicotinamide adenine dinucleotide - reduced [cytosol] + Plastoquinone [thylakoid lumen] -> Nicotinamide adenine dinucleotide [cytosol] + 3 H+ [thylakoid lumen] + Plastoquinol [thylakoid lumen]. NAD(P)H dehydrogenase (plastoquinone-8 & 3 protons) (tilacoide), no gene assigned.
- Ubiquinone-8 [cytosol] + FADH2 [extracellular space] <-> Ubiquinol-8 [cytosol] + Flavin adenine dinucleotide oxidized [cytosol]. Succinate dehyrdogenase, no gene assigned.
- 3 ADP [cytosol] + 3 Phosphate [cytosol] + 14 H+ [thylakoid lumen] -> 3 ATP [cytosol] + 11 H+ [cytosol] + 3 H2O [cytosol]. ATP synthetase(u), no gene assigned.
- H+ [cytosol] + Nicotinamide adenine dinucleotide - reduced [cytosol] + Plastoquinone [thylakoid lumen] -> Nicotinamide adenine dinucleotide [cytosol] + Plastoquinol [thylakoid lumen]. NADH dehydrogenase 2 (plastoquinone-8) (tilacoide), no gene assigned.
- H+ + Nicotinamide adenine dinucleotide - reduced + Ubiquinone-8 -> Nicotinamide adenine dinucleotide + Ubiquinol-8 in the cytosol. NADH dehydrogenase (ubiquinone-8 ), no gene assigned.
- 4 H+ [cytosol] + Nicotinamide adenine dinucleotide phosphate - reduced [cytosol] + Plastoquinone [periplasm] -> Nicotinamide adenine dinucleotide phosphate [cytosol] + 3 H+ [periplasm] + Plastoquinol [periplasm]. NAD(P)H dehydrogenase (plastoquinone-8 & 3 protons) (periplasm), no gene assigned.
- 2 H+ [cytosol] + Plastoquinol [periplasm] + 2 Ferricytochrome c6 [periplasm] -> 4 H+ [periplasm] + Plastoquinone [periplasm] + 2 Ferrocytochrome c6 [periplasm]. cytochrome b6/f complex periplasm, no gene assigned.
- 4 H+ [cytosol] + 2 Ferrocytochrome c6 [periplasm] + 0.5 O2 [periplasm] -> 2 H+ [periplasm] + 2 Ferricytochrome c6 [periplasm] + H2O [periplasm]. cytochrome c oxidase, synechocystis (2 protons), no gene assigned.
- 4 H+ [cytosol] + Nicotinamide adenine dinucleotide - reduced [cytosol] + Plastoquinone [periplasm] -> Nicotinamide adenine dinucleotide [cytosol] + 3 H+ [periplasm] + Plastoquinol [periplasm]. NAD(P)H dehydrogenase (plastoquinone-8 & 3 protons) (periplasm), no gene assigned.
- Plastoquinol + 0.5 O2 -> Plastoquinone + H2O in the periplasm. cytochrome oxidase bd (plastocianine-8_ 2 protons) (periplasm), no gene assigned.
- 2 H+ [cytosol] + 2 Plastocyanin(Cu2+) [periplasm] + Plastoquinol [periplasm] -> 4 H+ [periplasm] + 2 Plastocyanin(Cu+) [periplasm] + Plastoquinone [periplasm]. cytochrome b6/f complex periplasm, no gene assigned.
- 4 H+ [cytosol] + 2 Plastocyanin(Cu+) [periplasm] + 0.5 O2 [periplasm] -> 2 H+ [periplasm] + 2 Plastocyanin(Cu2+) [periplasm] + H2O [periplasm]. cytochrome c oxidase, synechocystis (2 protons periplasm), no gene assigned.